Transport in Achromobacter xylosoxidans
Subsystem of Achromobacter xylosoxidans GCA_001275865.1 (cristalzucsd/Achromobacter_xylosoxidans), a genome-scale metabolic model of Achromobacter xylosoxidans. It holds 40 reactions and 3 genes.
The model file names no subsystems; reactions are grouped by the subsystem or pathway that their identifiers have in BiGG, VMH, KEGG or MetaCyc, so a group may be only a fragment of its pathway.

- Periplasmic protein disulfide isomerase I (reduced) [periplasm] + Ubiquinone-8 [cytoplasm] → Ubiquinol-8 [cytoplasm] + Periplasmic protein disulfide isomerase I (oxidized) [periplasm]. DsbA protein reoxidation reaction (aerobic), encoded by G_KOQ50720__46__1 and G_KOQ41223__46__1.
- Gamma-glutamyl-gamma aminobutyric acid [extracellular] ⇌ Gamma-glutamyl-gamma aminobutyric acid [periplasm]. gg4abut transport via diffusion, no gene assigned.
- Gamma-glutamyl-gamma aminobutyric acid [periplasm] ⇌ Gamma-glutamyl-gamma aminobutyric acid [cytoplasm]. gg4abut transport via diffusion, no gene assigned.
- N-Acetyl-L-glutamate [extracellular] ⇌ N-Acetyl-L-glutamate [periplasm]. acglu transport via diffusion, no gene assigned.
- N-Acetyl-L-glutamate [periplasm] ⇌ N-Acetyl-L-glutamate [cytoplasm]. acglu transport via diffusion, no gene assigned.
- 2 H+ [cytoplasm] + Ammonium [periplasm] + Ubiquinol-8 [cytoplasm] + O2 [periplasm] → H2O [periplasm] + 3 H+ [periplasm] + Ubiquinone-8 [cytoplasm] + Hydroxylamine [periplasm]. Ammonia monooxygenase, encoded by G_KOQ49661__46__1.
- Hydroxylamine [periplasm] → Hydroxylamine [cytoplasm]. Hydroxylamine transport via diffusion, no gene assigned.
- D-Glutamate [extracellular] ⇌ D-Glutamate [periplasm]. glu__D transport via diffusion, no gene assigned.
- D-Glutamate [periplasm] ⇌ D-Glutamate [cytoplasm]. glu__D transport via diffusion, no gene assigned.
- Hydroxylamine [extracellular] → Hydroxylamine [periplasm]. Hydroxylamine transport via diffusion, no gene assigned.
- ATP [cytoplasm] + H2O [cytoplasm] + Gly asp L [extracellular] → H+ [cytoplasm] + ADP [cytoplasm] + Phosphate [cytoplasm] + Gly asp L [periplasm]. Dipeptide transport via ABC system gly asp, no gene assigned.
- Gly asp L [periplasm] → Gly asp L [cytoplasm]. Dipeptide transport via diffusion, no gene assigned.
- ATP [cytoplasm] + H2O [cytoplasm] + Gly glu L [extracellular] → H+ [cytoplasm] + ADP [cytoplasm] + Phosphate [cytoplasm] + Gly glu L [periplasm]. Dipeptide transport via ABC system gly glu, no gene assigned.
- Gly glu L [periplasm] → Gly glu L [cytoplasm]. Dipeptide transport via diffusion, no gene assigned.
- ATP [cytoplasm] + H2O [cytoplasm] + L alanylglycine [extracellular] → H+ [cytoplasm] + ADP [cytoplasm] + Phosphate [cytoplasm] + L alanylglycine [periplasm]. Dipeptide transport via ABC system ala gly, no gene assigned.
- L alanylglycine [periplasm] → L alanylglycine [cytoplasm]. L_alagly transport via diffusion, no gene assigned.
- ATP [cytoplasm] + H2O [cytoplasm] + Gly pro L [extracellular] → H+ [cytoplasm] + ADP [cytoplasm] + Phosphate [cytoplasm] + Gly pro L [periplasm]. Dipeptide transport via ABC system gly pro L, no gene assigned.
- Gly pro L [periplasm] → Gly pro L [cytoplasm]. gly_pro__L transport via diffusion, no gene assigned.
- ATP [cytoplasm] + H2O [cytoplasm] + Ala L asp L [extracellular] → H+ [cytoplasm] + ADP [cytoplasm] + Phosphate [cytoplasm] + Ala L asp L [periplasm]. Dipeptide transport via ABC system ala asp, no gene assigned.
- Ala L asp L [periplasm] → Ala L asp L [cytoplasm]. ala_L_asp__L transport via diffusion, no gene assigned.
- ATP [cytoplasm] + H2O [cytoplasm] + Ala Gln [extracellular] → H+ [cytoplasm] + ADP [cytoplasm] + Phosphate [cytoplasm] + Ala Gln [periplasm]. Dipeptide transport via ABC system ala gln, no gene assigned.
- Ala Gln [periplasm] → Ala Gln [cytoplasm]. ala_L_gln__L transport via diffusion, no gene assigned.
- ATP [cytoplasm] + H2O [cytoplasm] + Ala L glu L [extracellular] → H+ [cytoplasm] + ADP [cytoplasm] + Phosphate [cytoplasm] + Ala L glu L [periplasm]. Dipeptide transport via ABC system ala glu, no gene assigned.
- Ala L glu L [periplasm] → Ala L glu L [cytoplasm]. ala_L_glu__L transport via diffusion, no gene assigned.
- ATP [cytoplasm] + H2O [cytoplasm] + Ala His [extracellular] → H+ [cytoplasm] + ADP [cytoplasm] + Phosphate [cytoplasm] + Ala His [periplasm]. Dipeptide transport via ABC system ala his, no gene assigned.
- Ala His [periplasm] → Ala His [cytoplasm]. ala_L_his__L transport via diffusion, no gene assigned.
- ATP [cytoplasm] + H2O [cytoplasm] + Ala Leu [extracellular] → H+ [cytoplasm] + ADP [cytoplasm] + Phosphate [cytoplasm] + Ala Leu [periplasm]. Dipeptide transport via ABC system ala leu, no gene assigned.
- Ala Leu [periplasm] → Ala Leu [cytoplasm]. ala_L_leu__L transport via diffusion, no gene assigned.
- ATP [cytoplasm] + H2O [cytoplasm] + Ala L Thr L [extracellular] → H+ [cytoplasm] + ADP [cytoplasm] + Phosphate [cytoplasm] + Ala L Thr L [periplasm]. Dipeptide transport via ABC system ala thr, no gene assigned.
- Ala L Thr L [periplasm] → Ala L Thr L [cytoplasm]. ala_L_Thr__L transport via diffusion, no gene assigned.
- ATP [cytoplasm] + H2O [cytoplasm] + Gly asn L [extracellular] → H+ [cytoplasm] + ADP [cytoplasm] + Phosphate [cytoplasm] + Gly asn L [periplasm]. Dipeptide transport via ABC system gly asn, no gene assigned.
- Gly asn L [periplasm] → Gly asn L [cytoplasm]. gly_asn__L transport via diffusion, no gene assigned.
- ATP [cytoplasm] + H2O [cytoplasm] + Gly Gln [extracellular] → H+ [cytoplasm] + ADP [cytoplasm] + Phosphate [cytoplasm] + Gly Gln [periplasm]. Dipeptide transport via ABC system gly gln, no gene assigned.
- Gly Gln [periplasm] → Gly Gln [cytoplasm]. gly_gln__L transport via diffusion, no gene assigned.
- ATP [cytoplasm] + H2O [cytoplasm] + Gly Met [extracellular] → H+ [cytoplasm] + ADP [cytoplasm] + Phosphate [cytoplasm] + Gly Met [periplasm]. Dipeptide transport via ABC system gly met, no gene assigned.
- Gly Met [periplasm] → Gly Met [cytoplasm]. gly_met__L transport via diffusion, no gene assigned.
- ATP [cytoplasm] + H2O [cytoplasm] + Met L ala L [extracellular] → H+ [cytoplasm] + ADP [cytoplasm] + Phosphate [cytoplasm] + Met L ala L [periplasm]. Dipeptide transport via ABC system met ala, no gene assigned.
- Met L ala L [periplasm] → Met L ala L [cytoplasm]. met_L_ala__L transport via diffusion, no gene assigned.
- 2 H+ [cytoplasm] + Ubiquinol-8 [cytoplasm] + 2 oxidized cytochrome c [periplasm] → 4 H+ [periplasm] + Ubiquinone-8 [cytoplasm] + 2 reduced cytochrome c [periplasm]. Cytochrome bc1 complex III, no gene assigned.
- 4 H+ [cytoplasm] + 0.5 O2 [cytoplasm] + 2 reduced cytochrome c [periplasm] → 2 H+ [periplasm] + H2O [cytoplasm] + 2 oxidized cytochrome c [periplasm]. Cytochrome c oxidase terminal oxidase, no gene assigned.